# Fatty acid metabolism - Chryseobacterium taklimakanense
KEGG pathway ctak01212
Organism: Chryseobacterium taklimakanense (Prokaryotes > Bacteria > Bacteroidota > Chryseobacterium)
The steps and any description are KEGG's general ones. This genome's genes are matched to them by orthology.
Class: Pathway map

[Fatty acid biosynthesis, elongation (module M00083, complete in this genome)]
1. Acetyl-[acyl-carrier protein] + Malonyl-[acyl-carrier protein] => Acetoacetyl-[acp]. Acetyl-[acyl-carrier protein] + Malonyl-[acyl-carrier protein] <=> Acetoacetyl-[acp] + CO2 + Acyl-carrier protein (R04355, EC 2.3.1.179). Catalysed by 3-oxoacyl-[acyl-carrier-protein] synthase II: fabF (4412677_01250).
2. Acetoacetyl-[acp] => (3R)-3-Hydroxybutanoyl-[acyl-carrier protein]. (3R)-3-Hydroxybutanoyl-[acyl-carrier protein] + NADP+ <=> Acetoacetyl-[acp] + NADPH + H+ (R04533, EC 1.1.1.100). Catalysed by 3-oxoacyl-[acyl-carrier protein] reductase: fabG_1 (4412677_01636).
3. (3R)-3-Hydroxybutanoyl-[acyl-carrier protein] => But-2-enoyl-[acyl-carrier protein]. (3R)-3-Hydroxybutanoyl-[acyl-carrier protein] <=> But-2-enoyl-[acyl-carrier protein] + H2O (R04428, EC 4.2.1.59). Catalysed by UDP-3-O-[3-hydroxymyristoyl] N-acetylglucosamine deacetylase / 3-hydroxyacyl-[acyl-carrier-protein] dehydratase: lpxC (4412677_01060).
4. But-2-enoyl-[acyl-carrier protein] => Butyryl-[acp]. Butyryl-[acp] + NAD+ <=> But-2-enoyl-[acyl-carrier protein] + NADH + H+ (R04429, EC 1.3.1.9). Catalysed by enoyl-[acyl-carrier protein] reductase / trans-2-enoyl-CoA reductase (NAD+): 4412677_01117; enoyl-[acyl-carrier protein] reductase II: 4412677_02472.
5. Butyryl-[acp] + Malonyl-[acyl-carrier protein] => 3-Oxohexanoyl-[acp]. Butyryl-[acp] + Malonyl-[acyl-carrier protein] <=> 3-Oxohexanoyl-[acp] + CO2 + Acyl-carrier protein (R04952, EC 2.3.1.179). Catalysed by 3-oxoacyl-[acyl-carrier-protein] synthase II: fabF.
6. 3-Oxohexanoyl-[acp] => (3R)-3-Hydroxyhexanoyl-[acyl-carrier protein]. (3R)-3-Hydroxyhexanoyl-[acyl-carrier protein] + NADP+ <=> 3-Oxohexanoyl-[acp] + NADPH + H+ (R04953, EC 1.1.1.100). Catalysed by 3-oxoacyl-[acyl-carrier protein] reductase: fabG_1.
7. (3R)-3-Hydroxyhexanoyl-[acyl-carrier protein] => trans-Hex-2-enoyl-[acp]. (3R)-3-Hydroxyhexanoyl-[acyl-carrier protein] <=> trans-Hex-2-enoyl-[acp] + H2O (R04954, EC 4.2.1.59). Catalysed by UDP-3-O-[3-hydroxymyristoyl] N-acetylglucosamine deacetylase / 3-hydroxyacyl-[acyl-carrier-protein] dehydratase: lpxC.
8. trans-Hex-2-enoyl-[acp] => Hexanoyl-[acp]. Hexanoyl-[acp] + NAD+ <=> trans-Hex-2-enoyl-[acp] + NADH + H+ (R04955, EC 1.3.1.9). Catalysed by enoyl-[acyl-carrier protein] reductase / trans-2-enoyl-CoA reductase (NAD+): 4412677_01117; enoyl-[acyl-carrier protein] reductase II: 4412677_02472.
9. Hexanoyl-[acp] + Malonyl-[acyl-carrier protein] => 3-Oxooctanoyl-[acp]. Hexanoyl-[acp] + Malonyl-[acyl-carrier protein] <=> 3-Oxooctanoyl-[acp] + CO2 + Acyl-carrier protein (R04957, EC 2.3.1.179). Catalysed by 3-oxoacyl-[acyl-carrier-protein] synthase II: fabF.
10. 3-Oxooctanoyl-[acp] => (3R)-3-Hydroxyoctanoyl-[acyl-carrier protein]. (3R)-3-Hydroxyoctanoyl-[acyl-carrier protein] + NADP+ <=> 3-Oxooctanoyl-[acp] + NADPH + H+ (R04536, EC 1.1.1.100). Catalysed by 3-oxoacyl-[acyl-carrier protein] reductase: fabG_1.
11. (3R)-3-Hydroxyoctanoyl-[acyl-carrier protein] => trans-Oct-2-enoyl-[acp]. (3R)-3-Hydroxyoctanoyl-[acyl-carrier protein] <=> trans-Oct-2-enoyl-[acp] + H2O (R04537, EC 4.2.1.59). Catalysed by UDP-3-O-[3-hydroxymyristoyl] N-acetylglucosamine deacetylase / 3-hydroxyacyl-[acyl-carrier-protein] dehydratase: lpxC.
12. trans-Oct-2-enoyl-[acp] => Octanoyl-[acp]. Octanoyl-[acp] + NAD+ <=> trans-Oct-2-enoyl-[acp] + NADH + H+ (R04958, EC 1.3.1.9). Catalysed by enoyl-[acyl-carrier protein] reductase / trans-2-enoyl-CoA reductase (NAD+): 4412677_01117; enoyl-[acyl-carrier protein] reductase II: 4412677_02472.
13. Octanoyl-[acp] + Malonyl-[acyl-carrier protein] => 3-Oxodecanoyl-[acp]. Octanoyl-[acp] + Malonyl-[acyl-carrier protein] <=> 3-Oxodecanoyl-[acp] + CO2 + Acyl-carrier protein (R04960, EC 2.3.1.179). Catalysed by 3-oxoacyl-[acyl-carrier-protein] synthase II: fabF.
14. 3-Oxodecanoyl-[acp] => (3R)-3-Hydroxydecanoyl-[acyl-carrier protein]. (3R)-3-Hydroxydecanoyl-[acyl-carrier protein] + NADP+ <=> 3-Oxodecanoyl-[acp] + NADPH (R04534, EC 1.1.1.100). Catalysed by 3-oxoacyl-[acyl-carrier protein] reductase: fabG_1.
15. (3R)-3-Hydroxydecanoyl-[acyl-carrier protein] => trans-Dec-2-enoyl-[acp]. (3R)-3-Hydroxydecanoyl-[acyl-carrier protein] <=> trans-Dec-2-enoyl-[acp] + H2O (R04535, EC 4.2.1.59). Catalysed by UDP-3-O-[3-hydroxymyristoyl] N-acetylglucosamine deacetylase / 3-hydroxyacyl-[acyl-carrier-protein] dehydratase: lpxC.
16. trans-Dec-2-enoyl-[acp] => Decanoyl-[acp]. Decanoyl-[acp] + NAD+ <=> trans-Dec-2-enoyl-[acp] + NADH + H+ (R04961, EC 1.3.1.9). Catalysed by enoyl-[acyl-carrier protein] reductase / trans-2-enoyl-CoA reductase (NAD+): 4412677_01117; enoyl-[acyl-carrier protein] reductase II: 4412677_02472.
17. Decanoyl-[acp] + Malonyl-[acyl-carrier protein] => 3-Oxododecanoyl-[acp]. Decanoyl-[acp] + Malonyl-[acyl-carrier protein] <=> 3-Oxododecanoyl-[acp] + CO2 + Acyl-carrier protein (R04963, EC 2.3.1.179). Catalysed by 3-oxoacyl-[acyl-carrier-protein] synthase II: fabF.
18. 3-Oxododecanoyl-[acp] => (3R)-3-Hydroxydodecanoyl-[acyl-carrier protein]. (3R)-3-Hydroxydodecanoyl-[acyl-carrier protein] + NADP+ <=> 3-Oxododecanoyl-[acp] + NADPH + H+ (R04964, EC 1.1.1.100). Catalysed by 3-oxoacyl-[acyl-carrier protein] reductase: fabG_1.
19. (3R)-3-Hydroxydodecanoyl-[acyl-carrier protein] => trans-Dodec-2-enoyl-[acp]. (3R)-3-Hydroxydodecanoyl-[acyl-carrier protein] <=> trans-Dodec-2-enoyl-[acp] + H2O (R04965, EC 4.2.1.59). Catalysed by UDP-3-O-[3-hydroxymyristoyl] N-acetylglucosamine deacetylase / 3-hydroxyacyl-[acyl-carrier-protein] dehydratase: lpxC.
20. trans-Dodec-2-enoyl-[acp] => Dodecanoyl-[acyl-carrier protein]. Dodecanoyl-[acyl-carrier protein] + NAD+ <=> trans-Dodec-2-enoyl-[acp] + NADH + H+ (R04724, EC 1.3.1.9). Catalysed by enoyl-[acyl-carrier protein] reductase / trans-2-enoyl-CoA reductase (NAD+): 4412677_01117; enoyl-[acyl-carrier protein] reductase II: 4412677_02472.
21. Dodecanoyl-[acyl-carrier protein] + Malonyl-[acyl-carrier protein] => 3-Oxotetradecanoyl-[acp]. Dodecanoyl-[acyl-carrier protein] + Malonyl-[acyl-carrier protein] <=> 3-Oxotetradecanoyl-[acp] + CO2 + Acyl-carrier protein (R04726, EC 2.3.1.179). Catalysed by 3-oxoacyl-[acyl-carrier-protein] synthase II: fabF.
22. 3-Oxotetradecanoyl-[acp] => (3R)-3-Hydroxytetradecanoyl-[acyl-carrier protein]. (3R)-3-Hydroxytetradecanoyl-[acyl-carrier protein] + NADP+ <=> 3-Oxotetradecanoyl-[acp] + NADPH + H+ (R04566, EC 1.1.1.100). Catalysed by 3-oxoacyl-[acyl-carrier protein] reductase: fabG_1.
23. (3R)-3-Hydroxytetradecanoyl-[acyl-carrier protein] => trans-Tetradec-2-enoyl-[acp]. (3R)-3-Hydroxytetradecanoyl-[acyl-carrier protein] <=> trans-Tetradec-2-enoyl-[acp] + H2O (R04568, EC 4.2.1.59). Catalysed by UDP-3-O-[3-hydroxymyristoyl] N-acetylglucosamine deacetylase / 3-hydroxyacyl-[acyl-carrier-protein] dehydratase: lpxC.
24. trans-Tetradec-2-enoyl-[acp] => Tetradecanoyl-[acp]. Tetradecanoyl-[acp] + NAD+ <=> trans-Tetradec-2-enoyl-[acp] + NADH + H+ (R04966, EC 1.3.1.9). Catalysed by enoyl-[acyl-carrier protein] reductase / trans-2-enoyl-CoA reductase (NAD+): 4412677_01117; enoyl-[acyl-carrier protein] reductase II: 4412677_02472.
25. Tetradecanoyl-[acp] + Malonyl-[acyl-carrier protein] => 3-Oxohexadecanoyl-[acp]. Tetradecanoyl-[acp] + Malonyl-[acyl-carrier protein] <=> 3-Oxohexadecanoyl-[acp] + CO2 + Acyl-carrier protein (R04968, EC 2.3.1.179). Catalysed by 3-oxoacyl-[acyl-carrier-protein] synthase II: fabF.
26. 3-Oxohexadecanoyl-[acp] => (3R)-3-Hydroxypalmitoyl-[acyl-carrier protein]. (3R)-3-Hydroxypalmitoyl-[acyl-carrier protein] + NADP+ <=> 3-Oxohexadecanoyl-[acp] + NADPH + H+ (R04543, EC 1.1.1.100). Catalysed by 3-oxoacyl-[acyl-carrier protein] reductase: fabG_1.
27. (3R)-3-Hydroxypalmitoyl-[acyl-carrier protein] => trans-Hexadec-2-enoyl-[acp]. (3R)-3-Hydroxypalmitoyl-[acyl-carrier protein] <=> trans-Hexadec-2-enoyl-[acp] + H2O (R04544, EC 4.2.1.59). Catalysed by UDP-3-O-[3-hydroxymyristoyl] N-acetylglucosamine deacetylase / 3-hydroxyacyl-[acyl-carrier-protein] dehydratase: lpxC.
28. trans-Hexadec-2-enoyl-[acp] => Hexadecanoyl-[acp]. Hexadecanoyl-[acp] + NAD+ <=> trans-Hexadec-2-enoyl-[acp] + NADH + H+ (R04969, EC 1.3.1.9). Catalysed by enoyl-[acyl-carrier protein] reductase / trans-2-enoyl-CoA reductase (NAD+): 4412677_01117; enoyl-[acyl-carrier protein] reductase II: 4412677_02472.

[Fatty acid biosynthesis, initiation (module M00082, complete in this genome)]
1. Acetyl-CoA => Malonyl-CoA. ATP + Acetyl-CoA + HCO3- <=> ADP + Orthophosphate + Malonyl-CoA (R00742, EC 6.4.1.2). Catalysed by acetyl-CoA carboxylase, biotin carboxylase subunit: accC (4412677_01314); acetyl-CoA carboxylase carboxyl transferase subunit alpha: accA (4412677_01320); acetyl-CoA carboxylase carboxyl transferase subunit beta: accD (4412677_01536); acetyl-CoA carboxylase biotin carboxyl carrier protein: accB (4412677_01313).
2. Malonyl-CoA => Malonyl-[acyl-carrier protein]. Malonyl-CoA + Acyl-carrier protein <=> CoA + Malonyl-[acyl-carrier protein] (R01626, EC 2.3.1.39). Catalysed by [acyl-carrier-protein] S-malonyltransferase: fabD (4412677_01852).
3. From the substrate of step 1: Acetyl-CoA => Acetyl-[acyl-carrier protein]. Reaction R01624. No gene is listed for this step.
4. Acetyl-[acyl-carrier protein] + Malonyl-[acyl-carrier protein] => Acetoacetyl-[acp]. Reaction R04355 (fabF), as in step 1 of module M00083.
* Alternative to steps 3-4: Acetyl-CoA + Malonyl-[acyl-carrier protein] => Acetoacetyl-[acp]. Acetyl-CoA + Malonyl-[acyl-carrier protein] <=> Acetoacetyl-[acp] + CoA + CO2 (R10707, EC 2.3.1.180). Catalysed by 3-oxoacyl-[acyl-carrier-protein] synthase III: fabH_1 (4412677_00574), fabH_2 (4412677_02633).

[Further reactions]
* (S)-3-Hydroxyhexadecanoyl-CoA <=> 3-Oxopalmitoyl-CoA. (S)-3-Hydroxyhexadecanoyl-CoA + NAD+ <=> 3-Oxopalmitoyl-CoA + NADH + H+ (R04737, EC 1.1.1.35). Catalysed by 3-hydroxyacyl-CoA dehydrogenase: 4412677_00323.
* 3-Oxopalmitoyl-CoA <=> Tetradecanoyl-CoA + Acetyl-CoA. Tetradecanoyl-CoA + Acetyl-CoA <=> CoA + 3-Oxopalmitoyl-CoA (R03991, EC 2.3.1.16). Catalysed by acetyl-CoA acyltransferase: fadA (4412677_00325).
* (S)-3-Hydroxytetradecanoyl-CoA <=> 3-Oxotetradecanoyl-CoA. (S)-3-Hydroxytetradecanoyl-CoA + NAD+ <=> 3-Oxotetradecanoyl-CoA + NADH (R04739, EC 1.1.1.35). Catalysed by 3-hydroxyacyl-CoA dehydrogenase: 4412677_00323.
* 3-Oxotetradecanoyl-CoA <=> Lauroyl-CoA + Acetyl-CoA. Lauroyl-CoA + Acetyl-CoA <=> CoA + 3-Oxotetradecanoyl-CoA (R03858, EC 2.3.1.16). Catalysed by acetyl-CoA acyltransferase: fadA.
* (S)-3-Hydroxydodecanoyl-CoA <=> 3-Oxododecanoyl-CoA. (S)-3-Hydroxydodecanoyl-CoA + NAD+ <=> 3-Oxododecanoyl-CoA + NADH + H+ (R04741, EC 1.1.1.35). Catalysed by 3-hydroxyacyl-CoA dehydrogenase: 4412677_00323.
* 3-Oxododecanoyl-CoA <=> Decanoyl-CoA + Acetyl-CoA. Decanoyl-CoA + Acetyl-CoA <=> CoA + 3-Oxododecanoyl-CoA (R04742, EC 2.3.1.16). Catalysed by acetyl-CoA acyltransferase: fadA.
* (S)-Hydroxydecanoyl-CoA <=> 3-Oxodecanoyl-CoA. (S)-Hydroxydecanoyl-CoA + NAD+ <=> 3-Oxodecanoyl-CoA + NADH + H+ (R04743, EC 1.1.1.35). Catalysed by 3-hydroxyacyl-CoA dehydrogenase: 4412677_00323.
* 3-Oxodecanoyl-CoA <=> Octanoyl-CoA + Acetyl-CoA. Octanoyl-CoA + Acetyl-CoA <=> CoA + 3-Oxodecanoyl-CoA (R03778, EC 2.3.1.16). Catalysed by acetyl-CoA acyltransferase: fadA.
* (S)-3-Hydroxyoctanoyl-CoA <=> 3-Oxooctanoyl-CoA. (S)-3-Hydroxyoctanoyl-CoA + NAD+ <=> 3-Oxooctanoyl-CoA + NADH + H+ (R04745, EC 1.1.1.35). Catalysed by 3-hydroxyacyl-CoA dehydrogenase: 4412677_00323.
* 3-Oxooctanoyl-CoA <=> Hexanoyl-CoA + Acetyl-CoA. Hexanoyl-CoA + Acetyl-CoA <=> CoA + 3-Oxooctanoyl-CoA (R04747, EC 2.3.1.16). Catalysed by acetyl-CoA acyltransferase: fadA.
* (S)-Hydroxyhexanoyl-CoA <=> 3-Oxohexanoyl-CoA. (S)-Hydroxyhexanoyl-CoA + NAD+ <=> 3-Oxohexanoyl-CoA + NADH + H+ (R04748, EC 1.1.1.35). Catalysed by 3-hydroxyacyl-CoA dehydrogenase: 4412677_00323.
* 3-Oxohexanoyl-CoA <=> Butanoyl-CoA + Acetyl-CoA. Acetyl-CoA + Butanoyl-CoA <=> CoA + 3-Oxohexanoyl-CoA (R01177, EC 2.3.1.16, 2.3.1.9). Catalysed by acetyl-CoA C-acetyltransferase: thlA (4412677_00685); acetyl-CoA acyltransferase: fadA.
* (S)-3-Hydroxybutanoyl-CoA <=> Acetoacetyl-CoA. (S)-3-Hydroxybutanoyl-CoA + NAD+ <=> Acetoacetyl-CoA + NADH + H+ (R01975, EC 1.1.1.35). Catalysed by 3-hydroxyacyl-CoA dehydrogenase: 4412677_00323.
* Acetoacetyl-CoA <=> Acetyl-CoA. 2 Acetyl-CoA <=> CoA + Acetoacetyl-CoA (R00238, EC 2.3.1.16, 2.3.1.9). Catalysed by acetyl-CoA C-acetyltransferase: thlA; acetyl-CoA acyltransferase: fadA.
* Hexadecanoic acid => Palmitoyl-CoA. ATP + Hexadecanoic acid + CoA <=> AMP + Palmitoyl-CoA + Diphosphate (R01280, EC 6.2.1.3). Catalysed by long-chain-fatty-acid---CoA ligase: 4412677_00216, 4412677_00865.
* Hexadecanoyl-[acp] => 3-Oxostearoyl-[acp]. Hexadecanoyl-[acp] + Malonyl-[acyl-carrier protein] <=> 3-Oxostearoyl-[acp] + Acyl-carrier protein + CO2 (R07762, EC 2.3.1.179). Catalysed by 3-oxoacyl-[acyl-carrier-protein] synthase II: fabF.
* 3-Oxostearoyl-[acp] => (3R)-3-Hydroxyoctadecanoyl-[acyl-carrier protein]. 3-Oxostearoyl-[acp] + NADPH + H+ <=> (3R)-3-Hydroxyoctadecanoyl-[acyl-carrier protein] + NADP+ (R07763, EC 1.1.1.100). Catalysed by 3-oxoacyl-[acyl-carrier protein] reductase: fabG_1.
* (2E)-Octadecenoyl-[acp] => Octadecanoyl-[acyl-carrier protein]. (2E)-Octadecenoyl-[acp] + NADH + H+ <=> Octadecanoyl-[acyl-carrier protein] + NAD+ (R07765, EC 1.3.1.9). Catalysed by enoyl-[acyl-carrier protein] reductase II: 4412677_02472.
* Links Octadecanoyl-[acyl-carrier protein] and Oleoyl-[acyl-carrier protein]. Octadecanoyl-[acyl-carrier protein] + 2 Reduced ferredoxin + Oxygen + 2 H+ <=> Oleoyl-[acyl-carrier protein] + 2 Oxidized ferredoxin + 2 H2O (R03370, EC 1.14.19.2). Catalysed by acyl-[acyl-carrier protein] desaturase: desA1 (4412677_00299).
* Links Stearoyl-CoA and Oleoyl-CoA. Stearoyl-CoA + 2 Ferrocytochrome b5 + Oxygen + 2 H+ <=> Oleoyl-CoA + 2 Ferricytochrome b5 + 2 H2O (R02222, EC 1.14.19.1). Catalysed by stearoyl-CoA desaturase (Delta-9 desaturase): 4412677_00853.

[Modules complete in this genome]
* beta-Oxidation, acyl-CoA synthesis (M00086)
* Fatty acid biosynthesis, initiation (M00082)
* Fatty acid biosynthesis, elongation (M00083)
